One subsystem of Cherry (AsaLap/PlantGEMs), a genome-scale metabolic model of an organism or community that the file does not name: 18 reactions and 34 genes.

1. UDP-glucose 4-epimerase / UDP-galactose 4-epimerase / Galactowaldenase, EC 5.1.3.2
   UDP-glucose <-> UDP-D-galactose  (cytosol)
   Genes: mRNA:PAV05_REGINAg0242521 or mRNA:PAV05_REGINAg0242431 or mRNA:PAV05_REGINAg0246071 or mRNA:PAV05_REGINAg0242521 or mRNA:PAV05_REGINAg0242431 or mRNA:PAV05_REGINAg0246071 or mRNA:PAV05_REGINAg0246071 or mRNA:PAV05_REGINAg0242521 or mRNA:PAV05_REGINAg0242431 or mRNA:PAV04_REGINAg0198171 or mRNA:PAV05_REGINAg0246071 or mRNA:PAV05_REGINAg0242521 or mRNA:PAV05_REGINAg0242431

2. galactose-1-phosphate uridyl transferase-related protein, EC 2.7.7.10
   alpha-D-Galactose 1-phosphate + UTP_c <-> Pyrophosphate_c + UDP-D-galactose  (cytosol)
   Genes: mRNA:PAV07_REGINAg0318201

3. glycosyl hydrolase family 35 protein, EC 3.2.1.23
   Lactose + Orthophosphate_c -> Lactose 6-phosphate + H2O_c  (cytosol)
   Genes: mRNA:PAV07_REGINAg0351041 or mRNA:PAV03_REGINAg0145751 or mRNA:PAV07_REGINAg0344771 or mRNA:PAV01_REGINAg0055091 or mRNA:PAV08_REGINAg0376411 or mRNA:PAV04_REGINAg0227211 or mRNA:PAV01_REGINAg0022541 or mRNA:PAV06_REGINAg0276381 or mRNA:PAV02_REGINAg0089881

4. alpha-xylosidase, putative, EC 3.2.1.20
   Sucrose_c + H2O_c -> D-Fructose + D-Glucose  (cytosol)
   Genes: mRNA:PAV01_REGINAg0047031 or mRNA:PAV04_REGINAg0198421 or mRNA:PAV03_REGINAg0154721 or mRNA:PAV04_REGINAg0198441 or mRNA:PAV01_REGINAg0047031

5. alpha-xylosidase, putative, EC 3.2.1.20, 3.2.1.22
   Melibiose + H2O_c -> D-Galactose + D-Glucose  (cytosol)
   Genes: mRNA:PAV01_REGINAg0047031 or mRNA:PAV04_REGINAg0189611 or mRNA:PAV01_REGINAg0052081 or mRNA:PAV04_REGINAg0198421 or mRNA:PAV03_REGINAg0154721 or mRNA:PAV04_REGINAg0198441 or mRNA:PAV01_REGINAg0047031

6. galactokinase (GAL1), EC 2.7.1.6
   D-Galactose + ATP_c <-> ADP_c + alpha-D-Galactose 1-phosphate  (cytosol)
   Genes: mRNA:PAV01_REGINAg0015241

7. alpha-galactosidase, putative / melibiase, putative / alpha-D-galactoside galactohydrolase, putative, EC 3.2.1.22
   3-beta-D-Galactosyl-sn-glycerol + H2O_c <-> D-Galactose + Glycerol  (cytosol)
   Genes: mRNA:PAV04_REGINAg0189611 or mRNA:PAV01_REGINAg0052081

8. alpha-galactosidase, putative / melibiase, putative / alpha-D-galactoside galactohydrolase, putative, EC 3.2.1.22
   Epimelibiose + H2O_c <-> D-Mannose + D-Galactose  (cytosol)
   Genes: mRNA:PAV04_REGINAg0189611 or mRNA:PAV01_REGINAg0052081

9. alpha-galactosidase, putative / melibiase, putative / alpha-D-galactoside galactohydrolase, putative, EC 3.2.1.22
   Melibiitol + H2O_c <-> D-Sorbitol + D-Galactose  (cytosol)
   Genes: mRNA:PAV04_REGINAg0189611 or mRNA:PAV01_REGINAg0052081

10. alpha-galactosidase, putative / melibiase, putative / alpha-D-galactoside galactohydrolase, putative, EC 3.2.1.22
   Raffinose + H2O_c -> D-Galactose + Sucrose_c  (cytosol)
   Genes: mRNA:PAV04_REGINAg0189611 or mRNA:PAV01_REGINAg0052081

11. glycosyl hydrolase family 35 protein, EC 3.2.1.23
   H2O_c -> D-Galactose  (cytosol)
   Genes: mRNA:PAV07_REGINAg0351041 or mRNA:PAV03_REGINAg0145751 or mRNA:PAV07_REGINAg0344771 or mRNA:PAV01_REGINAg0055091 or mRNA:PAV08_REGINAg0376411 or mRNA:PAV04_REGINAg0227211 or mRNA:PAV01_REGINAg0022541 or mRNA:PAV06_REGINAg0276381 or mRNA:PAV02_REGINAg0089881

12. beta-fructosidase (BFRUCT4) / beta-fructofuranosidase / invertase, vacuolar, EC 3.2.1.26
   Raffinose + H2O_c -> Melibiose + D-Fructose  (cytosol)
   Genes: mRNA:PAV05_REGINAg0239961 or mRNA:PAV07_REGINAg0336231 or mRNA:PAV07_REGINAg0336191 or mRNA:PAV03_REGINAg0139431 or mRNA:PAV03_REGINAg0145431 or mRNA:PAV03_REGINAg0145431 or mRNA:PAV03_REGINAg0139431 or mRNA:PAV07_REGINAg0336231

13. alpha-galactosidase, putative / melibiase, putative / alpha-D-galactoside galactohydrolase, putative, EC 3.2.1.22
   Stachyose + H2O_c -> Raffinose + D-Galactose  (cytosol)
   Genes: mRNA:PAV04_REGINAg0189611 or mRNA:PAV01_REGINAg0052081

14. glycosyl hydrolase family 36, EC 2.4.1.67
   1-alpha-D-Galactosyl-myo-inositol + Raffinose -> Stachyose + myo-Inositol  (cytosol)
   Genes: mRNA:PAV03_REGINAg0180621 or mRNA:PAV05_REGINAg0252361

15. beta-fructosidase (BFRUCT4) / beta-fructofuranosidase / invertase, vacuolar, EC 3.2.1.26
   Stachyose + H2O_c -> D-Gal alpha 1->6D-Gal alpha 1->6D-Glucose + D-Fructose  (cytosol)
   Genes: mRNA:PAV05_REGINAg0239961 or mRNA:PAV07_REGINAg0336231 or mRNA:PAV07_REGINAg0336191 or mRNA:PAV03_REGINAg0139431 or mRNA:PAV03_REGINAg0145431 or mRNA:PAV03_REGINAg0145431 or mRNA:PAV03_REGINAg0139431 or mRNA:PAV07_REGINAg0336231

16. alpha-galactosidase, putative / melibiase, putative / alpha-D-galactoside galactohydrolase, putative, EC 3.2.1.22
   D-Gal alpha 1->6D-Gal alpha 1->6D-Glucose + H2O_c -> D-Galactose + Melibiose  (cytosol)
   Genes: mRNA:PAV04_REGINAg0189611 or mRNA:PAV01_REGINAg0052081

17. glycosyl hydrolase family 35 protein, EC 3.2.1.23
   3-Ketolactose + H2O_c <-> 3-Keto-beta-D-galactose + beta-D-Glucose  (cytosol)
   Genes: mRNA:PAV07_REGINAg0351041 or mRNA:PAV03_REGINAg0145751 or mRNA:PAV07_REGINAg0344771 or mRNA:PAV01_REGINAg0055091 or mRNA:PAV08_REGINAg0376411 or mRNA:PAV04_REGINAg0227211 or mRNA:PAV01_REGINAg0022541 or mRNA:PAV06_REGINAg0276381 or mRNA:PAV02_REGINAg0089881

18. hexokinase, putative, EC 2.7.1.2
   ATP_c + alpha-D-Glucose_c -> ADP_c + alpha-D-Glucose 6-phosphate_c  (cytosol)
   Genes: mRNA:PAV01_REGINAg0054341 or mRNA:PAV07_REGINAg0352201 or mRNA:SCA_202g0407601 or mRNA:PAV01_REGINAg0054341 or mRNA:PAV07_REGINAg0352201 or mRNA:PAV04_REGINAg0221751 or mRNA:SCA_202g0407601 or mRNA:PAV07_REGINAg0352201 or mRNA:PAV01_REGINAg0054341 or mRNA:PAV04_REGINAg0221751 or mRNA:PAV06_REGINAg0294701 or mRNA:PAV06_REGINAg0294251

Subsystem: Galactose metabolism